Arachidonic acid metabolism in Kluyveromyces lactis (strain ATCC 8585 / CBS 2359 / DSM 70799 / NBRC 1267 / NRRL Y-1140 / WM37)
Subsystem of Path2Models BMID000000140836, a genome-scale metabolic model of Kluyveromyces lactis (strain ATCC 8585 / CBS 2359 / DSM 70799 / NBRC 1267 / NRRL Y-1140 / WM37). It holds 5 reactions and 5 genes.
The model assigns no subsystems; reactions are grouped by the KEGG pathway of their KEGG reaction, so a group may be only a fragment of its pathway. Arrows are two-way because the pipeline did not curate directions.

reaction | equation | compartment | EC | gene rule | PMID
MNXR17089_i: Glutathione: 15-HPETE oxidoreductase | 15(S)-HPETE(1-) + 2 glutathione ⇌ glutathione disulfide(2-) + H2O + 15(S)-HETE(1-) | intracellular | 1.11.1.9 | KLLA0F06732g | -
MNXR60350_i: Glutathione: 5-HPETE oxidoreductase | 2 glutathione + 5(S)-HPTE ⇌ glutathione disulfide(2-) + H2O + 5-hydroxy-6E,8Z,11Z,14Z-icosatetraenoate | intracellular | 1.11.1.9 | KLLA0F06732g | -
MNXR48431_i: Phosphatidylcholine 2-acylhydrolase | arachidonate + 1-acylglycerophosphocholine ⇌ a 1,2-diacyl-sn-glycero-3-phosphocholine + H2O | intracellular | 3.1.1.4 | KLLA0A07557g | -
MNXR3340_i: (7E,9E,11Z,14Z)-(5S,6S)-5,6-Epoxyicosa-7,9,11,14-tetraenoate hydrolase | H2O + leukotriene A4(1-) ⇌ leukotriene B4(1-) | intracellular | 3.3.2.6 | KLLA0F03883g | -
MNXR59551_i: (5-Glutamyl)-peptide:amino-acid 5-glutamyltransferase | H(+) + an L-amino acid + leukotriene C4 ⇌ 5-L-glutamyl amino acid + leukotriene D4 | intracellular | 2.3.2.2 | KLLA0C05236g or KLLA0F23012g | -